Cysteine Metabolism in an organism or community that the file does not name
Subsystem of iETEC_1333 (pascalaldo/bigg_models_data), a genome-scale metabolic model of an organism or community that the file does not name. It holds 14 reactions and 25 genes.

- H2O + Cys-Gly => Glycine + L-Cysteine in the cytosol. alanyl aminopeptidase (cys-gly) (EC 3.4.11.1, 3.4.11.2, 3.4.11.23), encoded by ETEC_0260 or ETEC_1000 or ETEC_4606 or ETEC_2680.
- H2O + L-Cysteine => Ammonium + Pyruvate + Hydrogen sulfide in the cytosol. Cysteine Desulfhydrase (EC 4.4.1.1, 4.4.1.28, 4.4.1.8), encoded by ETEC_3999 or ETEC_3280.
- Hydrogen sulfide + O-Acetyl-L-serine => L-Cysteine + H+ + Acetate in the cytosol. cysteine synthase (EC 2.5.1.47, 2.5.1.65), encoded by ETEC_2527 or ETEC_2534.
- H2O + D-Cysteine => Ammonium + Pyruvate + Hydrogen sulfide in the cytosol. D-cysteine desulfhydrase (EC 4.4.1.15), encoded by ETEC_2027.
- 3-Sulfino-L-alanine + 2 H+ => sulfur dioxide + L-Alanine in the cytosol. L-cysteine sulfinic acid desulfurase (EC 4.1.1.12, 4.4.1.1), encoded by ETEC_3000.
- Hydrogen cyanide + Mercaptopyruvate => Thiocyanate + Pyruvate + H+ in the cytosol. 3-mercaptopyruvate sulfurtransferase (EC 2.8.1.2), encoded by ETEC_2678.
- Sulfate + ATP + GTP + H2O => GDP + Diphosphate + Phosphate + Adenosine 5'-phosphosulfate in the cytosol. Sulfate adenyltransferase (EC 2.7.7.4), encoded by ETEC_2942 and ETEC_2943.
- ATP + Adenosine 5'-phosphosulfate => 3'-Phosphoadenylyl sulfate + ADP + H+ in the cytosol. adenylyl-sulfate kinase (EC 2.7.1.25), encoded by ETEC_2941.
- 3'-Phosphoadenylyl sulfate + Reduced thioredoxin => Oxidized thioredoxin + Adenosine 3',5'-bisphosphate + Sulfite + 2 H+ in the cytosol. phosphoadenylyl-sulfate reductase (thioredoxin) (EC 1.8.4.8), encoded by (ETEC_2955 and ETEC_2795) or (ETEC_2955 and ETEC_4063).
- Adenosine 3',5'-bisphosphate + H2O => AMP + Phosphate in the cytosol. 3',5'-bisphosphate nucleotidase (EC 3.1.3.7, 3.1.3.97), encoded by ETEC_4567.
- 3 NADPH + Sulfite + 5 H+ => 3 NADP+ + Hydrogen sulfide + 3 H2O in the cytosol. sulfite reductase (NADPH2), encoded by ETEC_2956 and ETEC_2957.
- glutaredoxin (reduced) + 3'-Phosphoadenylyl sulfate => Adenosine 3',5'-bisphosphate + glutaredoxin (oxidized) + Sulfite + 2 H+ in the cytosol. phosphoadenylyl-sulfate reductase (glutaredoxin) (EC 1.8.4.8), encoded by (ETEC_2955 and ETEC_0916) or (ETEC_2955 and ETEC_1129) or (ETEC_2955 and ETEC_1689) or (ETEC_2955 and ETEC_3853).
- Acetyl-CoA + L-Serine <=> O-Acetyl-L-serine + CoA in the cytosol. serine O-acetyltransferase (EC 2.3.1.30), encoded by ETEC_3850.
- 2 Reduced glutathione + S-Sulfo-L-cysteine => Sulfite + Oxidized glutathione + L-Cysteine + H+ in the cytosol. S-sulfo-L-cysteine sulfite lyase, no gene assigned.

Genes: ETEC_2941, ETEC_0260, ETEC_1000, ETEC_4606, ETEC_2680, ETEC_4567, ETEC_2027, ETEC_3999, ETEC_3280, ETEC_2527, ETEC_2534, ETEC_3000, ETEC_2678, ETEC_2955, ETEC_2795, ETEC_4063, ETEC_0916, ETEC_1129, ETEC_1689, ETEC_3853, ETEC_2942, ETEC_2943, ETEC_3850, ETEC_2956, ETEC_2957